modelSCE_EST (edkerk/pcSecYeastSpecies): Reactions with no subsystem (part 84 of 132)
Organism: Saccharomyces cerevisiae S288C
21264 reactions and 874 genes.

16741. YML075C M9 ERAD misfold sec Kar2p complex (YML075C_misfold_ERAD_sec_Kar2p_complex)
   26 H2O + 26 ATP + YML075C_M9 -> 26 H+ + 26 phosphate + 26 ADP + YML075C_M9_misf  (endoplasmic reticulum)

16742. YML075C M9 ERAD2B (YML075C_ERAD2B)
   YML075C_M9_misf -> YML075C_M9_misf_G1  (endoplasmic reticulum)

16743. YML075C_M9_ER demanosylation_s_ERAD3A_sec_Mns1p_complex (YML075C_ERAD3A_sec_Mns1p_complex)
   6 H2O + YML075C_M9_misf_G1 -> 6 D-mannose + YML075C_M9_misf_G2  (endoplasmic reticulum)

16744. YML075C_M9_ERNG_FL_NG_Htm1p_Pdi1P complex ER demanosylation (YML075C_ERAD4A_sec_Mnl1p_Pdi1p_complex)
   6 H2O + YML075C_M9_misf_G2 -> 6 D-mannose + YML075C_M9_misf_G3  (endoplasmic reticulum)

16745. YML075C M9 GPImisfoldII (YML075C_ERAD5B)
   YML075C_M9_misf_G3 -> YML075C_M9_misf_G4  (endoplasmic reticulum)

16746. YML075C M9 sec Cue1p Ubc6p Ubc7p Hrd1p Hrd3p Der1p complex (YML075C_ERADM_sec_Cue1p_Ubc6p_Ubc7p_Hrd1p_Hrd3p_Der1p_complex)
   YML075C_M9_misf_G4 -> YML075C_M9_misf_G5  (endoplasmic reticulum)

16747. YML075C M9 ERADM2 sec Cue1p Ubc6p Ubc7p Doa10p complex (YML075C_ERADM2_sec_Cue1p_Ubc6p_Ubc7p_Doa10p_complex)
   YML075C_M9_misf_G4 -> YML075C_M9_misf_G5  (endoplasmic reticulum)

16748. YML075C M9 cycle accumulation (YML075C_cycle_accumulation)
   YML075C_M9_misf -> YML075C_M9_misf2  (endoplasmic reticulum)

16749. YML075C M9 cycle accumulation sec acc kar2p complex (YML075C_cycle_accumulation_sec_acc_Kar2p_complex)
   260 H2O + 260 ATP + YML075C_M9_misf2 -> 260 H+ + 260 phosphate + 260 ADP + YML075C_M9_misfolding_acc  (endoplasmic reticulum)

16750. YML100W folding into c (YML100W_folding_c)
   YML100W_peptide -> YML100W_folding  (cytoplasm)

16751. YML100W Misfolding (YML100W_misfold_c)
   YML100W_folding -> YML100W_misfolding  (cytoplasm)

16752. YML100W Misfolding (YML100W_degradation_misfolding_c)
   YML100W_misfolding -> YML100W_subunit  (cytoplasm)

16753. r_YML100W_subunit_degradation
   1427 H2O + 1427 ATP + YML100W_subunit -> 1427 H+ + 1427 phosphate + 55 L-glutamate + 22 L-methionine + 69 L-alanine + 61 L-glutamine + 1427 ADP + 68 L-aspartate + 44 L-glycine + 46 L-arginine + 70 L-asparagine + 121 L-serine + 7 L-cysteine + 27 L-histidine + 79 L-isoleucine + 58 L-proline + 58 L-threonine + 13 L-tryptophan + 31 L-tyrosine + 94 L-leucine + 65 L-lysine + 43 L-phenylalanine + 68 L-valine  (cytoplasm)

16754. YML123C_Post_translation_PSTA_sec_RAC_complex
   YML123C_peptide -> YML123C_translocate_1  (cytoplasm)

16755. YML123C_Post_translation_PSTA_sec_Ssa1_Ydj1_Snl1_complex
   H2O + ATP + YML123C_translocate_1 -> H+ + phosphate + ADP + YML123C_translocate_2  (cytoplasm)

16756. YML123C_Post_translation_PSTA_sec_SEC61SEC63C_complex
   YML123C_translocate_2 -> YML123C_translocate_3  (cytoplasm)

16757. YML125C signal peptide recognition (YML125C_co_translation_TC_sec_SRPC_complex)
   YML125C_peptide -> YML125C_translocate_1  (cytoplasm)

16758. YML125C signal peptide recognition (YML125C_co_translation_TC_sec_SRC_complex)
   YML125C_translocate_1 -> YML125C_translocate_2  (cytoplasm)

16759. Biding of YML125C-SRPC-SRC to the translocator SEC61C SRCPC and SRC dissociation (YML125C_co_translation_TC_sec_SEC61C_complex)
   2 H2O + 2 GTP + YML125C_translocate_2 -> H+ + 2 phosphate + 2 GDP + YML125C_translocate_3  (cytoplasm)

16760. Biding of YML125C-SRPC-SRC to the translocator SEC61C alternative SRCPC and SRC dissociation (YML125C_co_translation_TC_sec_SSH1C_complex)
   2 H2O + 2 GTP + YML125C_translocate_2 -> H+ + 2 phosphate + 2 GDP + YML125C_translocate_3  (cytoplasm)

16761. YML130C signal peptide recognition (YML130C_co_translation_TC_sec_SRPC_complex)
   YML130C_peptide -> YML130C_translocate_1  (cytoplasm)

16762. YML130C signal peptide recognition (YML130C_co_translation_TC_sec_SRC_complex)
   YML130C_translocate_1 -> YML130C_translocate_2  (cytoplasm)

16763. Biding of YML130C-SRPC-SRC to the translocator SEC61C SRCPC and SRC dissociation (YML130C_co_translation_TC_sec_SEC61C_complex)
   2 H2O + 2 GTP + YML130C_translocate_2 -> H+ + 2 phosphate + 2 GDP + YML130C_translocate_3  (cytoplasm)

16764. Biding of YML130C-SRPC-SRC to the translocator SEC61C alternative SRCPC and SRC dissociation (YML130C_co_translation_TC_sec_SSH1C_complex)
   2 H2O + 2 GTP + YML130C_translocate_2 -> H+ + 2 phosphate + 2 GDP + YML130C_translocate_3  (cytoplasm)

16765. YMR006C signal peptide recognition (YMR006C_co_translation_TC_sec_SRPC_complex)
   YMR006C_peptide -> YMR006C_translocate_1  (cytoplasm)

16766. YMR006C signal peptide recognition (YMR006C_co_translation_TC_sec_SRC_complex)
   YMR006C_translocate_1 -> YMR006C_translocate_2  (cytoplasm)

16767. Biding of YMR006C-SRPC-SRC to the translocator SEC61C SRCPC and SRC dissociation (YMR006C_co_translation_TC_sec_SEC61C_complex)
   2 H2O + 2 GTP + YMR006C_translocate_2 -> H+ + 2 phosphate + 2 GDP + YMR006C_translocate_3  (cytoplasm)

16768. Biding of YMR006C-SRPC-SRC to the translocator SEC61C alternative SRCPC and SRC dissociation (YMR006C_co_translation_TC_sec_SSH1C_complex)
   2 H2O + 2 GTP + YMR006C_translocate_2 -> H+ + 2 phosphate + 2 GDP + YMR006C_translocate_3  (cytoplasm)

16769. YMR008C signal peptide recognition (YMR008C_co_translation_TC_sec_SRPC_complex)
   YMR008C_peptide -> YMR008C_translocate_1  (cytoplasm)

16770. YMR008C signal peptide recognition (YMR008C_co_translation_TC_sec_SRC_complex)
   YMR008C_translocate_1 -> YMR008C_translocate_2  (cytoplasm)

16771. Biding of YMR008C-SRPC-SRC to the translocator SEC61C SRCPC and SRC dissociation (YMR008C_co_translation_TC_sec_SEC61C_complex)
   2 H2O + 2 GTP + YMR008C_translocate_2 -> H+ + 2 phosphate + 2 GDP + YMR008C_translocate_3  (cytoplasm)

16772. Biding of YMR008C-SRPC-SRC to the translocator SEC61C alternative SRCPC and SRC dissociation (YMR008C_co_translation_TC_sec_SSH1C_complex)
   2 H2O + 2 GTP + YMR008C_translocate_2 -> H+ + 2 phosphate + 2 GDP + YMR008C_translocate_3  (cytoplasm)

16773. YMR009W folding into c (YMR009W_folding_c)
   YMR009W_peptide -> YMR009W_folding  (cytoplasm)

16774. YMR009W Misfolding (YMR009W_misfold_c)
   YMR009W_folding -> YMR009W_misfolding  (cytoplasm)

16775. YMR009W Misfolding (YMR009W_degradation_misfolding_c)
   YMR009W_misfolding -> YMR009W_subunit  (cytoplasm)

16776. r_YMR009W_subunit_degradation
   232 H2O + 232 ATP + YMR009W_subunit -> 232 H+ + 232 phosphate + 19 L-glutamate + 2 L-methionine + 12 L-alanine + 5 L-glutamine + 232 ADP + 12 L-aspartate + 7 L-glycine + 11 L-arginine + 12 L-asparagine + 10 L-serine + 4 L-cysteine + 6 L-histidine + 12 L-isoleucine + 6 L-proline + 6 L-threonine + 2 L-tryptophan + 11 L-tyrosine + 16 L-leucine + 11 L-lysine + 6 L-phenylalanine + 10 L-valine  (cytoplasm)

16777. YMR011W_Post_translation_PSTA_sec_RAC_complex
   YMR011W_peptide -> YMR011W_translocate_1  (cytoplasm)

16778. YMR011W_Post_translation_PSTA_sec_Ssa1_Ydj1_Snl1_complex
   H2O + ATP + YMR011W_translocate_1 -> H+ + phosphate + ADP + YMR011W_translocate_2  (cytoplasm)

16779. YMR011W_Post_translation_PSTA_sec_SEC61SEC63C_complex
   YMR011W_translocate_2 -> YMR011W_translocate_3  (cytoplasm)

16780. YMR011W_ERNG_NG_OSTC_complex ER N-glycosylation (YMR011W_ERNG_NG_sec_OSTC_complex)
   Glucose(3)Mannose(9)GlucoseNAc(2)-PP-dolichol + YMR011W -> dolichyl phosphate + YMR011W_G3M9  (endoplasmic reticulum)

16781. YMR011W_ERNG_FLI_NG_Cwh41p_complex ER Glycan trimming I (YMR011W_ERNG_FLI_NG_sec_Cwh41p_complex)
   H2O + YMR011W_G3M9 -> D-glucose + YMR011W_G2M9  (endoplasmic reticulum)

16782. YMR011W_ERNG_FLII_NG_Rot2p_complex ER Glycan trimming II (YMR011W_ERNG_FLII_NG_sec_Rot2p_complex)
   H2O + YMR011W_G2M9 -> D-glucose + YMR011W_G1M9  (endoplasmic reticulum)

16783. YMR011W_ERNG_FLIII_NG_Rot2p_complex ER Glycan trimming III (YMR011W_ERNG_FLIII_NG_sec_Rot2p_complex)
   H2O + YMR011W_G1M9 -> D-glucose + YMR011W_M9  (endoplasmic reticulum)

16784. YMR011W_ERNG_FLIV_NG_Mns1p_complex ER demanosylation I (YMR011W_ERNG_FLIV_NG_sec_Mns1p_complex)
   H2O + YMR011W_M9 -> D-mannose + YMR011W_M8  (endoplasmic reticulum)

16785. YMR011W_M8_COPII_TransM_ERGL1B_sec_Sec12p_Sar1p_Sec23p_Sec24p_Bet1p_Bos1p_complex Pre budding complex forming for soluble proteins (YMR011W_COPII_TransM_ERGL1B_sec_Sec12p_Sar1p_Sec23p_Sec24p_Bet1p_Bos1p_complex)
   H2O + GTP + YMR011W_M8 -> H+ + phosphate + GDP + YMR011W_M8_COP_coated  (endoplasmic reticulum)

16786. YMR011W M9 ERAD misfold sec Kar2p complex (YMR011W_misfold_ERAD_sec_Kar2p_complex)
   14 H2O + 14 ATP + YMR011W_M9 -> 14 H+ + 14 phosphate + 14 ADP + YMR011W_M9_misf  (endoplasmic reticulum)

16787. YMR011W M9 ERAD2B (YMR011W_ERAD2B)
   YMR011W_M9_misf -> YMR011W_M9_misf_G1  (endoplasmic reticulum)

16788. YMR011W_M9_ER demanosylation_s_ERAD3A_sec_Mns1p_complex (YMR011W_ERAD3A_sec_Mns1p_complex)
   H2O + YMR011W_M9_misf_G1 -> D-mannose + YMR011W_M9_misf_G2  (endoplasmic reticulum)

16789. YMR011W_M9_ERNG_FL_NG_Htm1p_Pdi1P complex ER demanosylation (YMR011W_ERAD4A_sec_Mnl1p_Pdi1p_complex)
   H2O + YMR011W_M9_misf_G2 -> D-mannose + YMR011W_M9_misf_G3  (endoplasmic reticulum)

16790. YMR011W M9 GPImisfoldII (YMR011W_ERAD5B)
   YMR011W_M9_misf_G3 -> YMR011W_M9_misf_G4  (endoplasmic reticulum)

16791. YMR011W_M9_Survaliancecplx formation of misfoled protein_Yos9p_Hrd3p_Hrd1p_Usa1p_Der1p (YMR011W_ERADL_sec_Cue1p_Ubc6p_Ubc7p_Yos9p_Hrd1p_Hrd3p_Der1p_Usa1p_complex)
   YMR011W_M9_misf_G4 -> YMR011W_M9_misf_G5  (endoplasmic reticulum)

16792. YMR011W M9 cycle accumulation (YMR011W_cycle_accumulation)
   YMR011W_M9_misf -> YMR011W_M9_misf2  (endoplasmic reticulum)

16793. YMR011W M9 cycle accumulation sec acc kar2p complex (YMR011W_cycle_accumulation_sec_acc_Kar2p_complex)
   140 H2O + 140 ATP + YMR011W_M9_misf2 -> 140 H+ + 140 phosphate + 140 ADP + YMR011W_M9_misfolding_acc  (endoplasmic reticulum)

16794. YMR013C_Post_translation_PSTA_sec_RAC_complex
   YMR013C_peptide -> YMR013C_translocate_1  (cytoplasm)

16795. YMR013C_Post_translation_PSTA_sec_Ssa1_Ydj1_Snl1_complex
   H2O + ATP + YMR013C_translocate_1 -> H+ + phosphate + ADP + YMR013C_translocate_2  (cytoplasm)

16796. YMR013C_Post_translation_PSTA_sec_SEC61SEC63C_complex
   YMR013C_translocate_2 -> YMR013C_translocate_3  (cytoplasm)

16797. YMR015C_Post_translation_PSTA_sec_RAC_complex
   YMR015C_peptide -> YMR015C_translocate_1  (cytoplasm)

16798. YMR015C_Post_translation_PSTA_sec_Ssa1_Ydj1_Snl1_complex
   H2O + ATP + YMR015C_translocate_1 -> H+ + phosphate + ADP + YMR015C_translocate_2  (cytoplasm)

16799. YMR015C_Post_translation_PSTA_sec_SEC61SEC63C_complex
   YMR015C_translocate_2 -> YMR015C_translocate_3  (cytoplasm)

16800. YMR020W folding into c (YMR020W_folding_c)
   YMR020W_peptide -> YMR020W_folding  (cytoplasm)

16801. YMR020W Misfolding (YMR020W_misfold_c)
   YMR020W_folding -> YMR020W_misfolding  (cytoplasm)

16802. YMR020W Misfolding (YMR020W_degradation_misfolding_c)
   YMR020W_misfolding -> YMR020W_subunit  (cytoplasm)

16803. r_YMR020W_subunit_degradation
   660 H2O + 660 ATP + YMR020W_subunit -> 660 H+ + 660 phosphate + 34 L-glutamate + 13 L-methionine + 30 L-alanine + 24 L-glutamine + 660 ADP + 35 L-aspartate + 29 L-glycine + 30 L-arginine + 29 L-asparagine + 36 L-serine + 11 L-cysteine + 12 L-histidine + 31 L-isoleucine + 18 L-proline + 22 L-threonine + 8 L-tryptophan + 13 L-tyrosine + 48 L-leucine + 25 L-lysine + 26 L-phenylalanine + 35 L-valine  (cytoplasm)

16804. YMR041C folding into c (YMR041C_folding_c)
   YMR041C_peptide -> YMR041C_folding  (cytoplasm)

16805. YMR041C Misfolding (YMR041C_misfold_c)
   YMR041C_folding -> YMR041C_misfolding  (cytoplasm)

16806. YMR041C Misfolding (YMR041C_degradation_misfolding_c)
   YMR041C_misfolding -> YMR041C_subunit  (cytoplasm)

16807. r_YMR041C_subunit_degradation
   435 H2O + 435 ATP + YMR041C_subunit -> 435 H+ + 435 phosphate + 29 L-glutamate + 6 L-methionine + 18 L-alanine + 10 L-glutamine + 435 ADP + 16 L-aspartate + 17 L-glycine + 17 L-arginine + 22 L-asparagine + 29 L-serine + 8 L-cysteine + 8 L-histidine + 21 L-isoleucine + 13 L-proline + 11 L-threonine + 3 L-tryptophan + 16 L-tyrosine + 38 L-leucine + 18 L-lysine + 15 L-phenylalanine + 21 L-valine  (cytoplasm)

16808. YMR054W_Post_translation_PSTA_sec_RAC_complex
   YMR054W_peptide -> YMR054W_translocate_1  (cytoplasm)

16809. YMR054W_Post_translation_PSTA_sec_Ssa1_Ydj1_Snl1_complex
   H2O + ATP + YMR054W_translocate_1 -> H+ + phosphate + ADP + YMR054W_translocate_2  (cytoplasm)

16810. YMR054W_Post_translation_PSTA_sec_SEC61SEC63C_complex
   YMR054W_translocate_2 -> YMR054W_translocate_3  (cytoplasm)

16811. YMR058W signal peptide recognition (YMR058W_co_translation_TC_sec_SRPC_complex)
   YMR058W_peptide -> YMR058W_translocate_1  (cytoplasm)

16812. YMR058W signal peptide recognition (YMR058W_co_translation_TC_sec_SRC_complex)
   YMR058W_translocate_1 -> YMR058W_translocate_2  (cytoplasm)

16813. Biding of YMR058W-SRPC-SRC to the translocator SEC61C SRCPC and SRC dissociation (YMR058W_co_translation_TC_sec_SEC61C_complex)
   2 H2O + 2 GTP + YMR058W_translocate_2 -> H+ + 2 phosphate + 2 GDP + YMR058W_translocate_3  (cytoplasm)

16814. Biding of YMR058W-SRPC-SRC to the translocator SEC61C alternative SRCPC and SRC dissociation (YMR058W_co_translation_TC_sec_SSH1C_complex)
   2 H2O + 2 GTP + YMR058W_translocate_2 -> H+ + 2 phosphate + 2 GDP + YMR058W_translocate_3  (cytoplasm)

16815. YMR058W_ERNG_NG_OSTC_complex ER N-glycosylation (YMR058W_ERNG_NG_sec_OSTC_complex)
   13 Glucose(3)Mannose(9)GlucoseNAc(2)-PP-dolichol + YMR058W -> 13 dolichyl phosphate + YMR058W_G3M9  (endoplasmic reticulum)

16816. YMR058W_ERNG_FLI_NG_Cwh41p_complex ER Glycan trimming I (YMR058W_ERNG_FLI_NG_sec_Cwh41p_complex)
   13 H2O + YMR058W_G3M9 -> 13 D-glucose + YMR058W_G2M9  (endoplasmic reticulum)

16817. YMR058W_ERNG_FLII_NG_Rot2p_complex ER Glycan trimming II (YMR058W_ERNG_FLII_NG_sec_Rot2p_complex)
   13 H2O + YMR058W_G2M9 -> 13 D-glucose + YMR058W_G1M9  (endoplasmic reticulum)

16818. YMR058W_ERNG_FLIII_NG_Rot2p_complex ER Glycan trimming III (YMR058W_ERNG_FLIII_NG_sec_Rot2p_complex)
   13 H2O + YMR058W_G1M9 -> 13 D-glucose + YMR058W_M9  (endoplasmic reticulum)

16819. YMR058W_ERNG_FLIV_NG_Mns1p_complex ER demanosylation I (YMR058W_ERNG_FLIV_NG_sec_Mns1p_complex)
   13 H2O + YMR058W_M9 -> 13 D-mannose + YMR058W_M8  (endoplasmic reticulum)

16820. YMR058W_M8_COPII_TransM_ERGL1B_sec_Sec12p_Sar1p_Sec23p_Sec24p_Bet1p_Bos1p_complex Pre budding complex forming for soluble proteins (YMR058W_COPII_TransM_ERGL1B_sec_Sec12p_Sar1p_Sec23p_Sec24p_Bet1p_Bos1p_complex)
   H2O + GTP + YMR058W_M8 -> H+ + phosphate + GDP + YMR058W_M8_COP_coated  (endoplasmic reticulum)

16821. YMR058W M9 ERAD misfold sec Kar2p complex (YMR058W_misfold_ERAD_sec_Kar2p_complex)
   16 H2O + 16 ATP + YMR058W_M9 -> 16 H+ + 16 phosphate + 16 ADP + YMR058W_M9_misf  (endoplasmic reticulum)

16822. YMR058W M9 ERAD2B (YMR058W_ERAD2B)
   YMR058W_M9_misf -> YMR058W_M9_misf_G1  (endoplasmic reticulum)

16823. YMR058W_M9_ER demanosylation_s_ERAD3A_sec_Mns1p_complex (YMR058W_ERAD3A_sec_Mns1p_complex)
   13 H2O + YMR058W_M9_misf_G1 -> 13 D-mannose + YMR058W_M9_misf_G2  (endoplasmic reticulum)

16824. YMR058W_M9_ERNG_FL_NG_Htm1p_Pdi1P complex ER demanosylation (YMR058W_ERAD4A_sec_Mnl1p_Pdi1p_complex)
   13 H2O + YMR058W_M9_misf_G2 -> 13 D-mannose + YMR058W_M9_misf_G3  (endoplasmic reticulum)

16825. YMR058W M9 GPImisfoldII (YMR058W_ERAD5B)
   YMR058W_M9_misf_G3 -> YMR058W_M9_misf_G4  (endoplasmic reticulum)

16826. YMR058W_M9_Survaliancecplx formation of misfoled protein_Yos9p_Hrd3p_Hrd1p_Usa1p_Der1p (YMR058W_ERADL_sec_Cue1p_Ubc6p_Ubc7p_Yos9p_Hrd1p_Hrd3p_Der1p_Usa1p_complex)
   YMR058W_M9_misf_G4 -> YMR058W_M9_misf_G5  (endoplasmic reticulum)

16827. YMR058W M9 cycle accumulation (YMR058W_cycle_accumulation)
   YMR058W_M9_misf -> YMR058W_M9_misf2  (endoplasmic reticulum)

16828. YMR058W M9 cycle accumulation sec acc kar2p complex (YMR058W_cycle_accumulation_sec_acc_Kar2p_complex)
   160 H2O + 160 ATP + YMR058W_M9_misf2 -> 160 H+ + 160 phosphate + 160 ADP + YMR058W_M9_misfolding_acc  (endoplasmic reticulum)

16829. YMR084W folding into c (YMR084W_folding_c)
   YMR084W_peptide -> YMR084W_folding  (cytoplasm)

16830. YMR084W Misfolding (YMR084W_misfold_c)
   YMR084W_folding -> YMR084W_misfolding  (cytoplasm)

16831. YMR084W Misfolding (YMR084W_degradation_misfolding_c)
   YMR084W_misfolding -> YMR084W_subunit  (cytoplasm)

16832. r_YMR084W_subunit_degradation
   340 H2O + 340 ATP + YMR084W_subunit -> 340 H+ + 340 phosphate + 19 L-glutamate + 4 L-methionine + 12 L-alanine + 5 L-glutamine + 340 ADP + 14 L-aspartate + 19 L-glycine + 7 L-arginine + 18 L-asparagine + 18 L-serine + 7 L-cysteine + 10 L-histidine + 17 L-isoleucine + 9 L-proline + 16 L-threonine + 13 L-tyrosine + 29 L-leucine + 19 L-lysine + 10 L-phenylalanine + 17 L-valine  (cytoplasm)

16833. YMR087W_Post_translation_PSTA_sec_RAC_complex
   YMR087W_peptide -> YMR087W_translocate_1  (cytoplasm)

16834. YMR087W_Post_translation_PSTA_sec_Ssa1_Ydj1_Snl1_complex
   H2O + ATP + YMR087W_translocate_1 -> H+ + phosphate + ADP + YMR087W_translocate_2  (cytoplasm)

16835. YMR087W_Post_translation_PSTA_sec_SEC61SEC63C_complex
   YMR087W_translocate_2 -> YMR087W_translocate_3  (cytoplasm)

16836. YMR088C_Post_translation_PSTA_sec_RAC_complex
   YMR088C_peptide -> YMR088C_translocate_1  (cytoplasm)

16837. YMR088C_Post_translation_PSTA_sec_Ssa1_Ydj1_Snl1_complex
   H2O + ATP + YMR088C_translocate_1 -> H+ + phosphate + ADP + YMR088C_translocate_2  (cytoplasm)

16838. YMR088C_Post_translation_PSTA_sec_SEC61SEC63C_complex
   YMR088C_translocate_2 -> YMR088C_translocate_3  (cytoplasm)

16839. YMR088C_ERNG_NG_OSTC_complex ER N-glycosylation (YMR088C_ERNG_NG_sec_OSTC_complex)
   3 Glucose(3)Mannose(9)GlucoseNAc(2)-PP-dolichol + YMR088C -> 3 dolichyl phosphate + YMR088C_G3M9  (endoplasmic reticulum)

16840. YMR088C_ERNG_FLI_NG_Cwh41p_complex ER Glycan trimming I (YMR088C_ERNG_FLI_NG_sec_Cwh41p_complex)
   3 H2O + YMR088C_G3M9 -> 3 D-glucose + YMR088C_G2M9  (endoplasmic reticulum)

16841. YMR088C_ERNG_FLII_NG_Rot2p_complex ER Glycan trimming II (YMR088C_ERNG_FLII_NG_sec_Rot2p_complex)
   3 H2O + YMR088C_G2M9 -> 3 D-glucose + YMR088C_G1M9  (endoplasmic reticulum)

16842. YMR088C_ERNG_FLIII_NG_Rot2p_complex ER Glycan trimming III (YMR088C_ERNG_FLIII_NG_sec_Rot2p_complex)
   3 H2O + YMR088C_G1M9 -> 3 D-glucose + YMR088C_M9  (endoplasmic reticulum)

16843. YMR088C_ERNG_FLIV_NG_Mns1p_complex ER demanosylation I (YMR088C_ERNG_FLIV_NG_sec_Mns1p_complex)
   3 H2O + YMR088C_M9 -> 3 D-mannose + YMR088C_M8  (endoplasmic reticulum)

16844. YMR088C_M8_COPII_TransM_ERGL1B_sec_Sec12p_Sar1p_Sec23p_Sec24p_Bet1p_Bos1p_complex Pre budding complex forming for soluble proteins (YMR088C_COPII_TransM_ERGL1B_sec_Sec12p_Sar1p_Sec23p_Sec24p_Bet1p_Bos1p_complex)
   H2O + GTP + YMR088C_M8 -> H+ + phosphate + GDP + YMR088C_M8_COP_coated  (endoplasmic reticulum)

16845. YMR088C M9 ERAD misfold sec Kar2p complex (YMR088C_misfold_ERAD_sec_Kar2p_complex)
   14 H2O + 14 ATP + YMR088C_M9 -> 14 H+ + 14 phosphate + 14 ADP + YMR088C_M9_misf  (endoplasmic reticulum)

16846. YMR088C M9 ERAD2B (YMR088C_ERAD2B)
   YMR088C_M9_misf -> YMR088C_M9_misf_G1  (endoplasmic reticulum)

16847. YMR088C_M9_ER demanosylation_s_ERAD3A_sec_Mns1p_complex (YMR088C_ERAD3A_sec_Mns1p_complex)
   3 H2O + YMR088C_M9_misf_G1 -> 3 D-mannose + YMR088C_M9_misf_G2  (endoplasmic reticulum)

16848. YMR088C_M9_ERNG_FL_NG_Htm1p_Pdi1P complex ER demanosylation (YMR088C_ERAD4A_sec_Mnl1p_Pdi1p_complex)
   3 H2O + YMR088C_M9_misf_G2 -> 3 D-mannose + YMR088C_M9_misf_G3  (endoplasmic reticulum)

16849. YMR088C M9 GPImisfoldII (YMR088C_ERAD5B)
   YMR088C_M9_misf_G3 -> YMR088C_M9_misf_G4  (endoplasmic reticulum)

16850. YMR088C_M9_Survaliancecplx formation of misfoled protein_Yos9p_Hrd3p_Hrd1p_Usa1p_Der1p (YMR088C_ERADL_sec_Cue1p_Ubc6p_Ubc7p_Yos9p_Hrd1p_Hrd3p_Der1p_Usa1p_complex)
   YMR088C_M9_misf_G4 -> YMR088C_M9_misf_G5  (endoplasmic reticulum)

16851. YMR088C M9 cycle accumulation (YMR088C_cycle_accumulation)
   YMR088C_M9_misf -> YMR088C_M9_misf2  (endoplasmic reticulum)

16852. YMR088C M9 cycle accumulation sec acc kar2p complex (YMR088C_cycle_accumulation_sec_acc_Kar2p_complex)
   140 H2O + 140 ATP + YMR088C_M9_misf2 -> 140 H+ + 140 phosphate + 140 ADP + YMR088C_M9_misfolding_acc  (endoplasmic reticulum)

16853. YMR105C folding into c (YMR105C_folding_c)
   YMR105C_peptide -> YMR105C_folding  (cytoplasm)

16854. YMR105C Misfolding (YMR105C_misfold_c)
   YMR105C_folding -> YMR105C_misfolding  (cytoplasm)

16855. YMR105C Misfolding (YMR105C_degradation_misfolding_c)
   YMR105C_misfolding -> YMR105C_subunit  (cytoplasm)

16856. r_YMR105C_subunit_degradation
   739 H2O + 739 ATP + YMR105C_subunit -> 739 H+ + 739 phosphate + 35 L-glutamate + 9 L-methionine + 39 L-alanine + 13 L-glutamine + 739 ADP + 36 L-aspartate + 52 L-glycine + 17 L-arginine + 28 L-asparagine + 38 L-serine + 6 L-cysteine + 11 L-histidine + 44 L-isoleucine + 27 L-proline + 33 L-threonine + 7 L-tryptophan + 27 L-tyrosine + 38 L-leucine + 49 L-lysine + 29 L-phenylalanine + 32 L-valine  (cytoplasm)

16857. YMR113W folding into c (YMR113W_folding_c)
   YMR113W_peptide -> YMR113W_folding  (cytoplasm)

16858. YMR113W Misfolding (YMR113W_misfold_c)
   YMR113W_folding -> YMR113W_misfolding  (cytoplasm)

16859. YMR113W Misfolding (YMR113W_degradation_misfolding_c)
   YMR113W_misfolding -> YMR113W_subunit  (cytoplasm)

16860. r_YMR113W_subunit_degradation
   555 H2O + 555 ATP + YMR113W_subunit -> 555 H+ + 555 phosphate + 27 L-glutamate + 10 L-methionine + 19 L-alanine + 17 L-glutamine + 555 ADP + 19 L-aspartate + 29 L-glycine + 19 L-arginine + 28 L-asparagine + 25 L-serine + 11 L-cysteine + 13 L-histidine + 31 L-isoleucine + 17 L-proline + 27 L-threonine + 4 L-tryptophan + 13 L-tyrosine + 53 L-leucine + 23 L-lysine + 12 L-phenylalanine + 31 L-valine  (cytoplasm)

16861. YMR120C folding into c (YMR120C_folding_c)
   YMR120C_peptide -> YMR120C_folding  (cytoplasm)

16862. YMR120C Misfolding (YMR120C_misfold_c)
   YMR120C_folding -> YMR120C_misfolding  (cytoplasm)

16863. YMR120C Misfolding (YMR120C_degradation_misfolding_c)
   YMR120C_misfolding -> YMR120C_subunit  (cytoplasm)

16864. r_YMR120C_subunit_degradation
   769 H2O + 769 ATP + YMR120C_subunit -> 769 H+ + 769 phosphate + 38 L-glutamate + 7 L-methionine + 61 L-alanine + 22 L-glutamine + 769 ADP + 35 L-aspartate + 35 L-glycine + 28 L-arginine + 24 L-asparagine + 45 L-serine + 6 L-cysteine + 12 L-histidine + 41 L-isoleucine + 31 L-proline + 24 L-threonine + 6 L-tryptophan + 22 L-tyrosine + 49 L-leucine + 39 L-lysine + 21 L-phenylalanine + 47 L-valine  (cytoplasm)

16865. YMR162C_Post_translation_PSTA_sec_RAC_complex
   YMR162C_peptide -> YMR162C_translocate_1  (cytoplasm)

16866. YMR162C_Post_translation_PSTA_sec_Ssa1_Ydj1_Snl1_complex
   H2O + ATP + YMR162C_translocate_1 -> H+ + phosphate + ADP + YMR162C_translocate_2  (cytoplasm)

16867. YMR162C_Post_translation_PSTA_sec_SEC61SEC63C_complex
   YMR162C_translocate_2 -> YMR162C_translocate_3  (cytoplasm)

16868. YMR165C folding into c (YMR165C_folding_c)
   YMR165C_peptide -> YMR165C_folding  (cytoplasm)

16869. YMR165C Misfolding (YMR165C_misfold_c)
   YMR165C_folding -> YMR165C_misfolding  (cytoplasm)

16870. YMR165C Misfolding (YMR165C_degradation_misfolding_c)
   YMR165C_misfolding -> YMR165C_subunit  (cytoplasm)

16871. r_YMR165C_subunit_degradation
   1120 H2O + 1120 ATP + YMR165C_subunit -> 1120 H+ + 1120 phosphate + 63 L-glutamate + 17 L-methionine + 34 L-alanine + 22 L-glutamine + 1120 ADP + 77 L-aspartate + 53 L-glycine + 38 L-arginine + 55 L-asparagine + 111 L-serine + 3 L-cysteine + 14 L-histidine + 45 L-isoleucine + 41 L-proline + 60 L-threonine + 5 L-tryptophan + 16 L-tyrosine + 69 L-leucine + 60 L-lysine + 30 L-phenylalanine + 50 L-valine  (cytoplasm)

16872. YMR169C folding into c (YMR169C_folding_c)
   YMR169C_peptide -> YMR169C_folding  (cytoplasm)

16873. YMR169C Misfolding (YMR169C_misfold_c)
   YMR169C_folding -> YMR169C_misfolding  (cytoplasm)

16874. YMR169C Misfolding (YMR169C_degradation_misfolding_c)
   YMR169C_misfolding -> YMR169C_subunit  (cytoplasm)

16875. r_YMR169C_subunit_degradation
   657 H2O + 657 ATP + YMR169C_subunit -> 657 H+ + 657 phosphate + 30 L-glutamate + 9 L-methionine + 43 L-alanine + 17 L-glutamine + 657 ADP + 32 L-aspartate + 39 L-glycine + 10 L-arginine + 22 L-asparagine + 33 L-serine + 6 L-cysteine + 4 L-histidine + 35 L-isoleucine + 24 L-proline + 33 L-threonine + 5 L-tryptophan + 16 L-tyrosine + 37 L-leucine + 46 L-lysine + 29 L-phenylalanine + 37 L-valine  (cytoplasm)

16876. YMR170C folding into c (YMR170C_folding_c)
   YMR170C_peptide -> YMR170C_folding  (cytoplasm)

16877. YMR170C Misfolding (YMR170C_misfold_c)
   YMR170C_folding -> YMR170C_misfolding  (cytoplasm)

16878. YMR170C Misfolding (YMR170C_degradation_misfolding_c)
   YMR170C_misfolding -> YMR170C_subunit  (cytoplasm)

16879. r_YMR170C_subunit_degradation
   657 H2O + 657 ATP + YMR170C_subunit -> 657 H+ + 657 phosphate + 25 L-glutamate + 7 L-methionine + 46 L-alanine + 19 L-glutamine + 657 ADP + 34 L-aspartate + 39 L-glycine + 9 L-arginine + 22 L-asparagine + 35 L-serine + 6 L-cysteine + 4 L-histidine + 33 L-isoleucine + 24 L-proline + 33 L-threonine + 6 L-tryptophan + 17 L-tyrosine + 41 L-leucine + 43 L-lysine + 29 L-phenylalanine + 35 L-valine  (cytoplasm)

16880. YMR202W signal peptide recognition (YMR202W_co_translation_TC_sec_SRPC_complex)
   YMR202W_peptide -> YMR202W_translocate_1  (cytoplasm)

16881. YMR202W signal peptide recognition (YMR202W_co_translation_TC_sec_SRC_complex)
   YMR202W_translocate_1 -> YMR202W_translocate_2  (cytoplasm)

16882. Biding of YMR202W-SRPC-SRC to the translocator SEC61C SRCPC and SRC dissociation (YMR202W_co_translation_TC_sec_SEC61C_complex)
   2 H2O + 2 GTP + YMR202W_translocate_2 -> H+ + 2 phosphate + 2 GDP + YMR202W_translocate_3  (cytoplasm)

16883. Biding of YMR202W-SRPC-SRC to the translocator SEC61C alternative SRCPC and SRC dissociation (YMR202W_co_translation_TC_sec_SSH1C_complex)
   2 H2O + 2 GTP + YMR202W_translocate_2 -> H+ + 2 phosphate + 2 GDP + YMR202W_translocate_3  (cytoplasm)

16884. YMR205C folding into c (YMR205C_folding_c)
   YMR205C_peptide -> YMR205C_folding  (cytoplasm)

16885. YMR205C Misfolding (YMR205C_misfold_c)
   YMR205C_folding -> YMR205C_misfolding  (cytoplasm)

16886. YMR205C Misfolding (YMR205C_degradation_misfolding_c)
   YMR205C_misfolding -> YMR205C_subunit  (cytoplasm)

16887. r_YMR205C_subunit_degradation
   1246 H2O + 1246 ATP + YMR205C_subunit -> 1246 H+ + 1246 phosphate + 60 L-glutamate + 25 L-methionine + 99 L-alanine + 27 L-glutamine + 1246 ADP + 50 L-aspartate + 70 L-glycine + 52 L-arginine + 43 L-asparagine + 77 L-serine + 11 L-cysteine + 19 L-histidine + 56 L-isoleucine + 42 L-proline + 64 L-threonine + 10 L-tryptophan + 34 L-tyrosine + 77 L-leucine + 50 L-lysine + 26 L-phenylalanine + 68 L-valine  (cytoplasm)

16888. YMR208W folding into c (YMR208W_folding_c)
   YMR208W_peptide -> YMR208W_folding  (cytoplasm)

16889. YMR208W Misfolding (YMR208W_misfold_c)
   YMR208W_folding -> YMR208W_misfolding  (cytoplasm)

16890. YMR208W Misfolding (YMR208W_degradation_misfolding_c)
   YMR208W_misfolding -> YMR208W_subunit  (cytoplasm)

16891. r_YMR208W_subunit_degradation
   575 H2O + 575 ATP + YMR208W_subunit -> 575 H+ + 575 phosphate + 24 L-glutamate + 8 L-methionine + 31 L-alanine + 15 L-glutamine + 575 ADP + 27 L-aspartate + 30 L-glycine + 9 L-arginine + 24 L-asparagine + 38 L-serine + 9 L-cysteine + 10 L-histidine + 30 L-isoleucine + 17 L-proline + 29 L-threonine + 3 L-tryptophan + 9 L-tyrosine + 61 L-leucine + 30 L-lysine + 21 L-phenylalanine + 19 L-valine  (cytoplasm)

16892. YMR210W folding into c (YMR210W_folding_c)
   YMR210W_peptide -> YMR210W_folding  (cytoplasm)

16893. YMR210W Misfolding (YMR210W_misfold_c)
   YMR210W_folding -> YMR210W_misfolding  (cytoplasm)

16894. YMR210W Misfolding (YMR210W_degradation_misfolding_c)
   YMR210W_misfolding -> YMR210W_subunit  (cytoplasm)

16895. r_YMR210W_subunit_degradation
   583 H2O + 583 ATP + YMR210W_subunit -> 583 H+ + 583 phosphate + 27 L-glutamate + 10 L-methionine + 21 L-alanine + 8 L-glutamine + 583 ADP + 27 L-aspartate + 30 L-glycine + 29 L-arginine + 28 L-asparagine + 25 L-serine + 7 L-cysteine + 12 L-histidine + 29 L-isoleucine + 28 L-proline + 28 L-threonine + 3 L-tryptophan + 25 L-tyrosine + 39 L-leucine + 30 L-lysine + 22 L-phenylalanine + 22 L-valine  (cytoplasm)

16896. YMR217W folding into c (YMR217W_folding_c)
   YMR217W_peptide -> YMR217W_folding  (cytoplasm)

16897. YMR217W Misfolding (YMR217W_misfold_c)
   YMR217W_folding -> YMR217W_misfolding  (cytoplasm)

16898. YMR217W Misfolding (YMR217W_degradation_misfolding_c)
   YMR217W_misfolding -> YMR217W_subunit  (cytoplasm)

16899. r_YMR217W_subunit_degradation
   682 H2O + 682 ATP + YMR217W_subunit -> 682 H+ + 682 phosphate + 38 L-glutamate + 13 L-methionine + 32 L-alanine + 16 L-glutamine + 682 ADP + 29 L-aspartate + 43 L-glycine + 20 L-arginine + 21 L-asparagine + 26 L-serine + 5 L-cysteine + 17 L-histidine + 42 L-isoleucine + 24 L-proline + 32 L-threonine + 7 L-tryptophan + 14 L-tyrosine + 46 L-leucine + 38 L-lysine + 21 L-phenylalanine + 42 L-valine  (cytoplasm)

16900. YMR220W folding into c (YMR220W_folding_c)
   YMR220W_peptide -> YMR220W_folding  (cytoplasm)

16901. YMR220W Misfolding (YMR220W_misfold_c)
   YMR220W_folding -> YMR220W_misfolding  (cytoplasm)

16902. YMR220W Misfolding (YMR220W_degradation_misfolding_c)
   YMR220W_misfolding -> YMR220W_subunit  (cytoplasm)

16903. r_YMR220W_subunit_degradation
   586 H2O + 586 ATP + YMR220W_subunit -> 586 H+ + 586 phosphate + 25 L-glutamate + 7 L-methionine + 33 L-alanine + 15 L-glutamine + 586 ADP + 36 L-aspartate + 30 L-glycine + 22 L-arginine + 17 L-asparagine + 38 L-serine + 6 L-cysteine + 15 L-histidine + 25 L-isoleucine + 17 L-proline + 23 L-threonine + 6 L-tryptophan + 17 L-tyrosine + 38 L-leucine + 31 L-lysine + 19 L-phenylalanine + 32 L-valine  (cytoplasm)

16904. YMR246W folding into c (YMR246W_folding_c)
   YMR246W_peptide -> YMR246W_folding  (cytoplasm)

16905. YMR246W Misfolding (YMR246W_misfold_c)
   YMR246W_folding -> YMR246W_misfolding  (cytoplasm)

16906. YMR246W Misfolding (YMR246W_degradation_misfolding_c)
   YMR246W_misfolding -> YMR246W_subunit  (cytoplasm)

16907. r_YMR246W_subunit_degradation
   902 H2O + 902 ATP + YMR246W_subunit -> 902 H+ + 902 phosphate + 53 L-glutamate + 15 L-methionine + 47 L-alanine + 14 L-glutamine + 902 ADP + 35 L-aspartate + 57 L-glycine + 23 L-arginine + 32 L-asparagine + 30 L-serine + 12 L-cysteine + 14 L-histidine + 59 L-isoleucine + 32 L-proline + 44 L-threonine + 11 L-tryptophan + 25 L-tyrosine + 58 L-leucine + 58 L-lysine + 26 L-phenylalanine + 50 L-valine  (cytoplasm)

16908. YMR250W folding into c (YMR250W_folding_c)
   YMR250W_peptide -> YMR250W_folding  (cytoplasm)

16909. YMR250W Misfolding (YMR250W_misfold_c)
   YMR250W_folding -> YMR250W_misfolding  (cytoplasm)

16910. YMR250W Misfolding (YMR250W_degradation_misfolding_c)
   YMR250W_misfolding -> YMR250W_subunit  (cytoplasm)

16911. r_YMR250W_subunit_degradation
   760 H2O + 760 ATP + YMR250W_subunit -> 760 H+ + 760 phosphate + 44 L-glutamate + 15 L-methionine + 34 L-alanine + 22 L-glutamine + 760 ADP + 29 L-aspartate + 38 L-glycine + 23 L-arginine + 29 L-asparagine + 48 L-serine + 8 L-cysteine + 25 L-histidine + 30 L-isoleucine + 29 L-proline + 28 L-threonine + 9 L-tryptophan + 17 L-tyrosine + 60 L-leucine + 39 L-lysine + 26 L-phenylalanine + 33 L-valine  (cytoplasm)

16912. YMR251W folding into c (YMR251W_folding_c)
   YMR251W_peptide -> YMR251W_folding  (cytoplasm)

16913. YMR251W Misfolding (YMR251W_misfold_c)
   YMR251W_folding -> YMR251W_misfolding  (cytoplasm)

16914. YMR251W Misfolding (YMR251W_degradation_misfolding_c)
   YMR251W_misfolding -> YMR251W_subunit  (cytoplasm)

16915. r_YMR251W_subunit_degradation
   475 H2O + 475 ATP + YMR251W_subunit -> 475 H+ + 475 phosphate + 23 L-glutamate + 3 L-methionine + 23 L-alanine + 8 L-glutamine + 475 ADP + 25 L-aspartate + 20 L-glycine + 24 L-arginine + 20 L-asparagine + 19 L-serine + 5 L-cysteine + 11 L-histidine + 25 L-isoleucine + 20 L-proline + 23 L-threonine + 9 L-tryptophan + 20 L-tyrosine + 28 L-leucine + 24 L-lysine + 17 L-phenylalanine + 20 L-valine  (cytoplasm)

16916. YMR261C folding into c (YMR261C_folding_c)
   YMR261C_peptide -> YMR261C_folding  (cytoplasm)

16917. YMR261C Misfolding (YMR261C_misfold_c)
   YMR261C_folding -> YMR261C_misfolding  (cytoplasm)

16918. YMR261C Misfolding (YMR261C_degradation_misfolding_c)
   YMR261C_misfolding -> YMR261C_subunit  (cytoplasm)

16919. r_YMR261C_subunit_degradation
   1370 H2O + 1370 ATP + YMR261C_subunit -> 1370 H+ + 1370 phosphate + 71 L-glutamate + 21 L-methionine + 66 L-alanine + 40 L-glutamine + 1370 ADP + 57 L-aspartate + 40 L-glycine + 43 L-arginine + 68 L-asparagine + 122 L-serine + 13 L-cysteine + 29 L-histidine + 68 L-isoleucine + 46 L-proline + 45 L-threonine + 13 L-tryptophan + 36 L-tyrosine + 81 L-leucine + 67 L-lysine + 50 L-phenylalanine + 79 L-valine  (cytoplasm)

16920. YMR271C folding into c (YMR271C_folding_c)
   YMR271C_peptide -> YMR271C_folding  (cytoplasm)

16921. YMR271C Misfolding (YMR271C_misfold_c)
   YMR271C_folding -> YMR271C_misfolding  (cytoplasm)

16922. YMR271C Misfolding (YMR271C_degradation_misfolding_c)
   YMR271C_misfolding -> YMR271C_subunit  (cytoplasm)

16923. r_YMR271C_subunit_degradation
   295 H2O + 295 ATP + YMR271C_subunit -> 295 H+ + 295 phosphate + 15 L-glutamate + 4 L-methionine + 21 L-alanine + 11 L-glutamine + 295 ADP + 7 L-aspartate + 18 L-glycine + 10 L-arginine + 9 L-asparagine + 19 L-serine + 3 L-cysteine + 2 L-histidine + 20 L-isoleucine + 6 L-proline + 11 L-threonine + 8 L-tyrosine + 20 L-leucine + 15 L-lysine + 12 L-phenylalanine + 17 L-valine  (cytoplasm)

16924. YMR272C_Post_translation_PSTA_sec_RAC_complex
   YMR272C_peptide -> YMR272C_translocate_1  (cytoplasm)

16925. YMR272C_Post_translation_PSTA_sec_Ssa1_Ydj1_Snl1_complex
   H2O + ATP + YMR272C_translocate_1 -> H+ + phosphate + ADP + YMR272C_translocate_2  (cytoplasm)

16926. YMR272C_Post_translation_PSTA_sec_SEC61SEC63C_complex
   YMR272C_translocate_2 -> YMR272C_translocate_3  (cytoplasm)

16927. YMR278W folding into c (YMR278W_folding_c)
   YMR278W_peptide -> YMR278W_folding  (cytoplasm)

16928. YMR278W Misfolding (YMR278W_misfold_c)
   YMR278W_folding -> YMR278W_misfolding  (cytoplasm)

16929. YMR278W Misfolding (YMR278W_degradation_misfolding_c)
   YMR278W_misfolding -> YMR278W_subunit  (cytoplasm)

16930. r_YMR278W_subunit_degradation
   808 H2O + 808 ATP + YMR278W_subunit -> 808 H+ + 808 phosphate + 43 L-glutamate + 18 L-methionine + 38 L-alanine + 22 L-glutamine + 808 ADP + 38 L-aspartate + 36 L-glycine + 21 L-arginine + 32 L-asparagine + 35 L-serine + 6 L-cysteine + 19 L-histidine + 35 L-isoleucine + 35 L-proline + 30 L-threonine + 10 L-tryptophan + 28 L-tyrosine + 50 L-leucine + 47 L-lysine + 35 L-phenylalanine + 45 L-valine  (cytoplasm)

16931. YMR281W signal peptide recognition (YMR281W_co_translation_TC_sec_SRPC_complex)
   YMR281W_peptide -> YMR281W_translocate_1  (cytoplasm)

16932. YMR281W signal peptide recognition (YMR281W_co_translation_TC_sec_SRC_complex)
   YMR281W_translocate_1 -> YMR281W_translocate_2  (cytoplasm)

16933. Biding of YMR281W-SRPC-SRC to the translocator SEC61C SRCPC and SRC dissociation (YMR281W_co_translation_TC_sec_SEC61C_complex)
   2 H2O + 2 GTP + YMR281W_translocate_2 -> H+ + 2 phosphate + 2 GDP + YMR281W_translocate_3  (cytoplasm)

16934. Biding of YMR281W-SRPC-SRC to the translocator SEC61C alternative SRCPC and SRC dissociation (YMR281W_co_translation_TC_sec_SSH1C_complex)
   2 H2O + 2 GTP + YMR281W_translocate_2 -> H+ + 2 phosphate + 2 GDP + YMR281W_translocate_3  (cytoplasm)

16935. YMR289W folding into c (YMR289W_folding_c)
   YMR289W_peptide -> YMR289W_folding  (cytoplasm)

16936. YMR289W Misfolding (YMR289W_misfold_c)
   YMR289W_folding -> YMR289W_misfolding  (cytoplasm)

16937. YMR289W Misfolding (YMR289W_degradation_misfolding_c)
   YMR289W_misfolding -> YMR289W_subunit  (cytoplasm)

16938. r_YMR289W_subunit_degradation
   486 H2O + 486 ATP + YMR289W_subunit -> 486 H+ + 486 phosphate + 26 L-glutamate + 14 L-methionine + 14 L-alanine + 13 L-glutamine + 486 ADP + 24 L-aspartate + 22 L-glycine + 22 L-arginine + 21 L-asparagine + 29 L-serine + 8 L-cysteine + 5 L-histidine + 28 L-isoleucine + 12 L-proline + 23 L-threonine + 3 L-tryptophan + 15 L-tyrosine + 37 L-leucine + 22 L-lysine + 14 L-phenylalanine + 23 L-valine  (cytoplasm)

16939. YMR296C_Post_translation_PSTA_sec_RAC_complex
   YMR296C_peptide -> YMR296C_translocate_1  (cytoplasm)

16940. YMR296C_Post_translation_PSTA_sec_Ssa1_Ydj1_Snl1_complex
   H2O + ATP + YMR296C_translocate_1 -> H+ + phosphate + ADP + YMR296C_translocate_2  (cytoplasm)

16941. YMR296C_Post_translation_PSTA_sec_SEC61SEC63C_complex
   YMR296C_translocate_2 -> YMR296C_translocate_3  (cytoplasm)

16942. YMR298W signal peptide recognition (YMR298W_co_translation_TC_sec_SRPC_complex)
   YMR298W_peptide -> YMR298W_translocate_1  (cytoplasm)

16943. YMR298W signal peptide recognition (YMR298W_co_translation_TC_sec_SRC_complex)
   YMR298W_translocate_1 -> YMR298W_translocate_2  (cytoplasm)

16944. Biding of YMR298W-SRPC-SRC to the translocator SEC61C SRCPC and SRC dissociation (YMR298W_co_translation_TC_sec_SEC61C_complex)
   2 H2O + 2 GTP + YMR298W_translocate_2 -> H+ + 2 phosphate + 2 GDP + YMR298W_translocate_3  (cytoplasm)

16945. Biding of YMR298W-SRPC-SRC to the translocator SEC61C alternative SRCPC and SRC dissociation (YMR298W_co_translation_TC_sec_SSH1C_complex)
   2 H2O + 2 GTP + YMR298W_translocate_2 -> H+ + 2 phosphate + 2 GDP + YMR298W_translocate_3  (cytoplasm)

16946. YMR300C folding into c (YMR300C_folding_c)
   YMR300C_peptide -> YMR300C_folding  (cytoplasm)

16947. YMR300C Misfolding (YMR300C_misfold_c)
   YMR300C_folding -> YMR300C_misfolding  (cytoplasm)

16948. YMR300C Misfolding (YMR300C_degradation_misfolding_c)
   YMR300C_misfolding -> YMR300C_subunit  (cytoplasm)